# Biosynthesis of various plant secondary metabolites - Methanobrevibacter sp. TLL-48-HuF1
KEGG pathway metv00999
Organism: Methanobrevibacter sp. TLL-48-HuF1 (Prokaryotes > Archaea > Methanobacteriota > Methanobrevibacter)
Projected from a reference pathway through KEGG orthologs, so not all of it need apply to this organism.
Class: Metabolism > Biosynthesis of other secondary metabolites

Reactions:
- L-Methionine => S-Adenosyl-L-methionine. Orthophosphate + Diphosphate + S-Adenosyl-L-methionine <=> ATP + L-Methionine + H2O (R00177, EC 2.5.1.6). Catalysed by S-adenosylmethionine synthetase: K4897_04625.
- 3-Dehydroshikimate => 3,5-Dehydroshikimate. 3-Dehydroshikimate + NADP+ <=> 3,5-Dehydroshikimate + NADPH + H+ (R12885, EC 1.1.1.25). Catalysed by shikimate dehydrogenase: aroE (K4897_05495).
